KBase model GCF_001187595.1: genome-scale metabolic model of Anoxybacillus gonensis

The model has 1209 reactions, 1092 metabolites and 743 genes. Metabolites by compartment: cytosol 999, extracellular space 93.
The model file names no subsystems; reactions are grouped by the subsystem or pathway that their identifiers have in BiGG, VMH, KEGG or MetaCyc, so a group may be only a fragment of its pathway.

Subsystems (reactions, genes):
- Reactions with no subsystem: 239, 187
- Glycerophospholipid metabolism: 105, 13
- Exchange and demand reactions: 96, 0
- Transport: 59, 59
- Pyrimidine metabolism: 52, 35
- Purine metabolism: 50, 35
- Porphyrin and chlorophyll metabolism: 37, 28
- Transport, Inner Membrane: 32, 47
- Fatty acid biosynthesis: 28, 15
- Cysteine and methionine metabolism: 25, 25
- Arginine and proline metabolism: 24, 26
- Valine, leucine and isoleucine degradation: 23, 18
- Glycolysis / Gluconeogenesis: 21, 28
- Glycine, serine and threonine metabolism: 21, 25
- Phenylalanine, tyrosine and tryptophan biosynthesis: 19, 19
- Fatty acid elongation: 17, 7
- Ubiquinone and other terpenoid-quinone biosynthesis: 15, 9
- Histidine metabolism: 15, 19
- Folate biosynthesis: 13, 8
- Terpenoid backbone biosynthesis: 13, 10
- Alanine, aspartate and glutamate metabolism: 13, 20
- Oxidative Phosphorylation: 12, 19
- Pantothenate and CoA biosynthesis: 11, 9
- Nicotinate and nicotinamide metabolism: 11, 11
- Pentose phosphate pathway: 11, 10
- Glyoxylate and dicarboxylate metabolism: 10, 10
- Lysine biosynthesis: 9, 6
- Riboflavin metabolism: 9, 5
- Valine, leucine and isoleucine biosynthesis: 9, 7
- Amino sugar and nucleotide sugar metabolism: 9, 9
- Galactose metabolism: 9, 9
- Citrate cycle (TCA cycle): 8, 7
- Thiamine metabolism: 8, 7
- One carbon pool by folate: 8, 5
- Propanoate metabolism: 8, 5
- Peptidoglycan biosynthesis: 7, 5
- Pyruvate metabolism: 7, 9
- Inorganic Ion Transport and Metabolism: 7, 14
- Starch and sucrose metabolism: 7, 11
- Alternate Carbon Metabolism: 7, 5
- Cofactor and Prosthetic Group Biosynthesis: 5, 9
- Pentose and glucuronate interconversions: 5, 5
- Fatty Acid Degradation: 5, 8
- Phenylalanine metabolism: 4, 6
- Vitamin B6 metabolism: 4, 5
- Fructose and mannose metabolism: 4, 3
- Glycerolipid metabolism: 4, 8
- beta-Alanine metabolism: 4, 8
- Lysine degradation: 3, 6
- Methane metabolism: 3, 3
- Transport, extracellular: 3, 4
- Sulfur metabolism: 3, 3
- Citric Acid Cycle: 3, 4
- Butanoate metabolism: 3, 9
- D-Glutamine and D-glutamate metabolism: 3, 3
- Biotin metabolism: 3, 3
- Benzoate degradation: 2, 3
- glycerol-3-phosphate to cytochrome bo oxidase electron transfer: 2, 1
- Taurine and hypotaurine metabolism: 2, 2
- Transport, Vacuolar: 2, 1
- Inositol phosphate metabolism: 2, 1
- Carbon fixation in photosynthetic organisms: 2, 2
- superpathway of chorismate metabolism: 2, 1
- Streptomycin biosynthesis: 2, 2
- Glutathione metabolism: 2, 2
- adenosylcobalamin biosynthesis II (aerobic): 2, 2
- D-Alanine metabolism: 2, 1
- aerobic respiration I (cytochrome c): 2, 6
- Synthesis and degradation of ketone bodies: 2, 2
- long-chain fatty acid activation: 2, 6
- S-adenosyl-L-methionine cycle I: 1, 1
- (aminomethyl)phosphonate degradation: 1, 1
- Methionine Metabolism: 1, 1
- Cysteine Metabolism: 1, 2
- Purine and Pyrimidine Biosynthesis: 1, 2
- poly(ribitol phosphate) wall teichoic acid biosynthesis I (B. subtilis): 1, 1
- Teichoic acid biosynthesis: 1, 2
- superpathway of phospholipid biosynthesis I (bacteria): 1, 2
- Peptidoglycan Metabolism: 1, 2
- Aminobenzoate degradation: 1, 2
- Naphthalene degradation: 1, 1
- superoxide radicals degradation: 1, 3
- TCA cycle VII (acetate-producers): 1, 1
- Oxidoreduction of electron transfer metabolites: 1, 11
- rubber biosynthesis: 1, 1
- heterolactic fermentation: 1, 1
- ATP biosynthesis: 1, 6
- Nitrogen metabolism: 1, 1
- ophiobolin F biosynthesis: 1, 2
- enterobacterial common antigen biosynthesis: 1, 1
- Quinone Biosynthesis: 1, 2
- Methionine and cysteine metabolism: 1, 1
- Valine, leucine, and isoleucine metabolism: 1, 2
- Central Metabolism: 1, 2
- Carbon fixation pathways in prokaryotes: 1, 3
- Lipopolysaccharide Biosynthesis / Recycling: 1, 1
- Channel-type facilitator: 1, 1
- Styrene degradation: 1, 2
- Biosynthesis of siderophore group nonribosomal peptides: 1, 1
- Nucleotide Metabolism: 1, 1
- arsenic detoxification (mammals): 1, 2
- superpathway of histidine, purine, and pyrimidine biosynthesis: 1, 2
- Transport, Outer Membrane Porin: 1, 1
- Tryptophan metabolism: 1, 2
- sedoheptulose bisphosphate bypass: 1, 1
- pentose phosphate pathway (oxidative branch) I: 1, 1
- Fatty acid activation: 1, 6
- L-lysine biosynthesis I: 1, 0

Biomass reaction GramPositiveBiomass auto biomass: 41.2914 ATP + 0.00793966 NAD + 0.00793966 NADP + 0.00793966 CoA + 0.00793966 FAD + 0.00793966 Pyridoxal phosphate + 0.00793966 S-Adenosyl-L-methionine + 0.261005 L-Glutamate + 0.00793966 Heme + 0.00793966 Mn2+ + 0.409331 Glycine + 0.00793966 Zn2+ + 0.267561 L-Alanine + 0.0424026 GTP + 0.323695 L-Lysine + 0.148326 L-Aspartate + 0.00793966 GSH + 0.00793966 Sulfate + 0.193398 L-Arginine + 0.0261242 CTP + 0.261005 L-Glutamine + 0.216753 L-Serine + 0.00793966 TPP + 0.00793966 Cu2+ + 0.113498 L-Methionine + 0.0282247 UTP + 0.00793966 Ca2+ + 0.0544956 L-Tryptophan + 0.176189 L-Phenylalanine + 41.257 H+ + 0.11104 L-Tyrosine + 0.056954 L-Cysteine + 0.00793966 Tetrahydrofolate + 0.00793966 Cl- + 0.34746 L-Leucine + 0.0156685 dATP + 0.00793966 Putrescine + 0.0819482 L-Histidine + 0.161028 L-Proline + 0.148326 L-Asparagine + 0.00793966 Co2+ + 0.307716 L-Valine + 0.186842 L-Threonine + 0.00793966 Calomide + 0.00793966 10-Formyltetrahydrofolate + 0.00793966 K+ + 0.00793966 Riboflavin + 0.0112072 dGTP + 0.00793966 Mg + 0.00793966 Spermidine + 0.270429 L-Isoleucine + 0.00793966 5-Methyltetrahydrofolate + 0.0112072 dCTP + 0.0156685 TTP + 0.00793966 Siroheme + 0.00180606 Bactoprenyl diphosphate + 0.00793966 Fe2+ + 0.00793966 fe3 + 0.00180606 tcam + 0.00793966 ACP + 0.00793966 2-Demethylmenaquinone 8 + 0.00793966 Menaquinone 8 + 0.00858713 phosphatidylethanolamine dioctadecanoyl + 0.00858713 Phosphatidylglycerol dioctadecanoyl + 0.00793966 Ubiquinone-8 + 0.00180606 Peptidoglycan polymer (n subunits) + 0.00180606 glycerol teichoic acid (n=45), linked, unsubstituted + 0.00180606 glycerol teichoic acid (n=45), linked, D-ala substituted + 0.00180606 glycerol teichoic acid (n=45), linked, glucose substituted + 0.00858713 Diisoheptadecanoylphosphatidylethanolamine + 0.00858713 Dianteisoheptadecanoylphosphatidylethanolamine + 0.00858713 Diisoheptadecanoylphosphatidylglycerol + 0.00858713 Dianteisoheptadecanoylphosphatidylglycerol + 0.00180606 Stearoyllipoteichoic acid (n=24), linked, unsubstituted + 0.00180606 Isoheptadecanoyllipoteichoic acid (n=24), linked, unsubstituted + 0.00180606 Anteisoheptadecanoyllipoteichoic acid (n=24), linked, unsubstituted + 0.00180606 Stearoyllipoteichoic acid (n=24), linked, glucose substituted + 0.00180606 Isoheptadecanoyllipoteichoic acid (n=24), linked, glucose substituted + 0.00180606 Anteisoheptadecanoyllipoteichoic acid (n=24), linked, glucose substituted + 0.00180606 Stearoyllipoteichoic acid (n=24), linked, N-acetyl-D-glucosamine + 0.00180606 Isoheptadecanoyllipoteichoic acid (n=24), linked, N-acetyl-D-glucosamine + 0.00180606 Anteisoheptadecanoyllipoteichoic acid (n=24), linked, N-acetyl-D-glucosamine + 0.00180606 Stearoyllipoteichoic acid (n=24), linked, D-alanine substituted + 0.00180606 Isoheptadecanoyllipoteichoic acid (n=24), linked, D-alanine substituted + 0.00180606 Anteisoheptadecanoyllipoteichoic acid (n=24), linked, D-alanine substituted + 0.00858713 Stearoylcardiolipin (B. subtilis) + 0.00858713 Isoheptadecanoylcardiolipin (B. subtilis) + 0.00858713 Anteisoheptadecanoylcardiolipin (B. subtilis) + Protein biosynthesis + DNA replication + RNA transcription => 45.354 H2O + 41.257 ADP + 41.2491 Phosphate + 0.184898 PPi + 0.00793966 Dimethylbenzimidazole + 0.00793966 Cobinamide + Biomass + 0.00793966 apo-ACP + 0.00722423 Peptidoglycan polymer (n-1 subunits)